Cardiolipin Biosynthesis CL(18:4(6Z,9Z,12Z,15Z)/16:0/22:6(4Z,7Z,10Z,13Z,16Z,19Z)/18:4(6Z,9Z,12Z,15Z)) (SMP0659766)

Organism: Rattus norvegicus
Category: Metabolite Pathway / Metabolic

Description:
Cardiolipin (CL) is an important component of the inner mitochondrial membrane where it constitutes about 20% of the total lipid composition. It is essential for the optimal function of numerous enzymes that are involved in mitochondrial energy metabolism (Wikipedia). Cardiolipin biosynthesis occurs mainly in the mitochondria, but there also exists an alternative synthesis route for CDP-diacylglycerol that takes place in the endoplasmic reticulum. This second route may supplement this pathway. All membrane-localized enzymes are coloured dark green in the image. First, dihydroxyacetone phosphate (or glycerone phosphate) from glycolysis is used by the cytosolic enzyme glycerol-3-phosphate dehydrogenase [NAD(+)] to synthesize sn-glycerol 3-phosphate. Second, the mitochondrial outer membrane enzyme glycerol-3-phosphate acyltransferase esterifies an acyl-group to the sn-1 position of sn-glycerol 3-phosphate to form 1-acyl-sn-glycerol 3-phosphate (lysophosphatidic acid or LPA). Third, the enzyme 1-acyl-sn-glycerol-3-phosphate acyltransferase converts LPA into phosphatidic acid (PA or 1,2-diacyl-sn-glycerol 3-phosphate) by esterifying an acyl-group to the sn-2 position of the glycerol backbone. PA is then transferred to the inner mitochondrial membrane to continue cardiolipin synthesis. Fourth, magnesium-dependent phosphatidate cytidylyltransferase catalyzes the conversion of PA into CDP-diacylglycerol. Fifth, CDP-diacylglycerol--glycerol-3-phosphate 3-phosphatidyltransferase synthesizes phosphatidylglycerophosphate (PGP). Sixth, phosphatidylglycerophosphatase and protein-tyrosine phosphatase dephosphorylates PGP to form phosphatidylglycerol (PG). Last, cardiolipin synthase catalyzes the synthesis of cardiolipin by transferring a phosphatidyl group from a second CDP-diacylglycerol to PG. It requires a divalent metal cation cofactor.

References:
PMID 15057822, PMID 22673903, PMID 15489334, PMID 15632090